One subsystem of KBase model GCF_002234495.1, a genome-scale metabolic model of Arenibacter algicola: 5 reactions and 9 genes.
The model file names no subsystems; reactions are grouped by the subsystem or pathway that their identifiers have in BiGG, VMH, KEGG or MetaCyc, so a group may be only a fragment of its pathway.

reaction | equation | compartment | EC | gene rule | PMID
nitrous-oxide:NAD+ oxidoreductase | NADH + H+ + 2 NO <=> H2O + NAD + Nitrous oxide | cytosol | 1.7.1.14 | AREALGSMS7_RS08960 or AREALGSMS7_RS08965 | -
nitric-oxide:oxidized azurin oxidoreductase | H2O + NO + Oxidized azurin <=> 2 H+ + Nitrite + Reduced azurin | cytosol | 1.7.2.1 | AREALGSMS7_RS16660 and AREALGSMS7_RS09000 | -
ammonium-hydroxide:NADP+ oxidoreductase | 3 NADH + 5 H+ + Nitrite => 2 H2O + 3 NAD + NH3 | cytosol | 1.6.6.-, 1.7.1.15, 1.7.1.4 | AREALGSMS7_RS04035 or (AREALGSMS7_RS19410 and AREALGSMS7_RS19435 and AREALGSMS7_RS19405) | -
Nitrite reductase (NAD(P)H) | 3 NADPH + 5 H+ + Nitrite => 2 H2O + 3 NADP + NH3 | cytosol | 1.7.1.4 | (AREALGSMS7_RS19410 and AREALGSMS7_RS19405) or AREALGSMS7_RS04035 | -
carbonate hydro-lyase (carbon-dioxide-forming) | H+ + H2CO3 <=> H2O + CO2 | cytosol | 4.2.1.1 | AREALGSMS7_RS05205 | -

Genes: AREALGSMS7_RS08960, AREALGSMS7_RS08965, AREALGSMS7_RS04035, AREALGSMS7_RS19410, AREALGSMS7_RS19435, AREALGSMS7_RS19405, AREALGSMS7_RS16660, AREALGSMS7_RS09000, AREALGSMS7_RS05205

Subsystem: Nitrogen metabolism